One subsystem of Path2Models BMID000000141609, a genome-scale metabolic model of Rhizobium loti (strain MAFF303099): 27 reactions and 39 genes.
The model assigns no subsystems; reactions are grouped by the KEGG pathway of their KEGG reaction, so a group may be only a fragment of its pathway. Arrows are two-way because the pipeline did not curate directions.

1. alpha-D-Glucose 1-phosphate 1,6-phosphomutase, EC 5.4.2.10, 5.4.2.2, 5.4.2.5, 5.4.2.6, 5.4.2.8
   alpha-D-glucose 6-phosphate(2-) <-> alpha-D-glucose 1-phosphate(2-)  (intracellular)
   Genes: mlr7590 or MetaCyc_GJ9L_6028_MONOMER

2. UTP:alpha-D-glucose-1-phosphate uridylyltransferase, EC 2.7.7.9
   H(+) + diphosphate(3-) + UDP-D-glucose(2-) <-> H(+) + UTP (3-) + alpha-D-glucose 1-phosphate(2-)  (intracellular)
   Genes: mll3025 or mlr5275 or MetaCyc_GJ9L_4117_MONOMER or MetaCyc_GJ9L_2350_MONOMER

3. UDP-glucose:alpha-D-galactose-1-phosphate uridylyltransferase, EC 2.7.7.12
   alpha-D-galactose 1-phosphate(2-) + UDP-D-glucose(2-) <-> alpha-D-glucose 1-phosphate(2-) + UDP-alpha-D-galactose  (intracellular)

4. UDP-glucose 4-epimerase, EC 5.1.3.2
   UDP-D-glucose(2-) <-> UDP-alpha-D-galactose  (intracellular)
   Genes: mll1234 or mll7878 or mlr5697 or mlr6767 or mlr8551 or MetaCyc_GJ9L_987_MONOMER or MetaCyc_GJ9L_1339_MONOMER or MetaCyc_GJ9L_4461_MONOMER or MetaCyc_GJ9L_5365_MONOMER or MetaCyc_GJ9L_6257_MONOMER or MetaCyc_GJ9L_6783_MONOMER

5. UDP-D-galactopyranose furanomutase, EC 5.4.99.9
   UDP-alpha-D-galactose <-> UDP-alpha-D-galactofuranose  (intracellular)

6. UTP:D-Tagatose 6-phosphate 1-phosphotransferase, EC 2.7.1.11
   2 H(+) + D-tagatose 1,6-bisphosphate + UDP <-> UTP (3-) + D-tagatofuranose 6-phosphate(2-)  (intracellular)
   Genes: mll5025

7. ATP:D-tagatose-6-phosphate 1-phosphotransferase, EC 2.7.1.11, 2.7.1.144, 2.7.1.145, 2.7.1.56
   H(+) + D-tagatose 1,6-bisphosphate + ADP <-> ATP + D-tagatofuranose 6-phosphate(2-)  (intracellular)
   Genes: mll5025 or MetaCyc_GJ9L_5731_MONOMER

8. CTP:D-Tagatose 6-phosphate 1-phosphotransferase, EC 2.7.1.11
   2 H(+) + D-tagatose 1,6-bisphosphate + CDP <-> CTP(3-) + D-tagatofuranose 6-phosphate(2-)  (intracellular)
   Genes: mll5025

9. ITP:D-Tagatose 6-phosphate 1-phosphotransferase, EC 2.7.1.11
   2 H(+) + D-tagatose 1,6-bisphosphate + IDP <-> ITP(3-) + D-tagatofuranose 6-phosphate(2-)  (intracellular)
   Genes: mll5025

10. ATP:alpha-D-glucose 6-phosphotransferase, EC 2.7.1.1, 2.7.1.2
   H(+) + alpha-D-glucose 6-phosphate(2-) + ADP <-> ATP + alpha-D-glucose  (intracellular)
   Genes: mlr3412 or mlr4640 or mlr7234 or mlr4209

11. alpha-D-Glucose 6-phosphate phosphohydrolase, EC 3.1.3.9
   H2O + alpha-D-glucose 6-phosphate(2-) <-> phosphate + alpha-D-glucose  (intracellular)
   Genes: mlr3412 or mlr4209 or mlr4640 or mlr7234

12. D-tagatose 1,6-bisphosphate D-glyceraldehyde-3-phosphate-lyase (glycerone-phosphate-forming), EC 4.1.2.40
   D-tagatose 1,6-bisphosphate <-> D-glyceraldehyde 3-phosphate + glycerone phosphate  (intracellular)
   Genes: mll7215 or mlr3411 or MetaCyc_GJ9L_2646_MONOMER

13. 2-dehydro-3-deoxy-D-galactonate-6-phosphate D-glyceraldehyde-3-phosphate-lyase (pyruvate-forming), EC 4.1.2.21
   pyruvate + D-glyceraldehyde 3-phosphate <-> 6-phosphonato-2-dehydro-3-deoxy-D-galactate(3-)  (intracellular)
   Genes: mlr4743 or MetaCyc_GJ9L_3690_MONOMER

14. ATP:2-dehydro-3-deoxy-galactonokinase, EC 2.7.1.58
   H(+) + ADP + 6-phosphonato-2-dehydro-3-deoxy-D-galactate(3-) <-> 2-dehydro-3-deoxy-D-galactonate + ATP  (intracellular)
   Genes: mlr4742 or MetaCyc_GJ9L_3688_MONOMER

15. D-Galactonate hydro-lyase, EC 4.2.1.6
   D-galactonate <-> 2-dehydro-3-deoxy-D-galactonate + H2O  (intracellular)
   Genes: mll2323 or mll7085 or MetaCyc_GJ9L_5624_MONOMER

16. Raffinose galactohydrolase, EC 3.2.1.22
   H2O + raffinose <-> sucrose + D-galactopyranose  (intracellular)
   Genes: mlr6443 or mlr6450

17. R03634, EC 3.2.1.22
   raffinose + D-galactopyranose <-> stachyose + H2O  (intracellular)
   Genes: mlr6443 or mlr6450

18. R05549, EC 3.2.1.22
   melibiose + D-galactopyranose <-> manninotriose + H2O  (intracellular)
   Genes: mlr6443 or mlr6450

19. Galactosylglycerol galactohydrolase, EC 3.2.1.22
   H2O + 3-beta-D-galactosyl-sn-glycerol <-> alditol + D-galactopyranose  (intracellular)
   Genes: mlr6443 or mlr6450

20. Epimelibiose galactohydrolase, EC 3.2.1.22
   H2O + Epimelibiose <-> D-mannopyranose + D-galactopyranose  (intracellular)
   Genes: mlr6443 or mlr6450

21. Melibiitol galactohydrolase, EC 3.2.1.22
   H2O + 1-O-β-D-glucopyranosyl-D-mannitol <-> D-glucitol + D-galactopyranose  (intracellular)
   Genes: mlr6443 or mlr6450

22. 3-O-alpha-D-Galactosyl-1D-myo-inositol galactohydrolase, EC 3.2.1.22
   H2O + alpha-D-galactosyl-(1->3)-1D-myo-inositol <-> myo-inositol + D-galactopyranose  (intracellular)
   Genes: mlr6443 or mlr6450

23. D-Galactose:NAD+ 1-oxidoreductase, EC 1.1.1.48
   H(+) + NADH(2-) + D-galactono-1,4-lactone <-> NAD(+) + D-galactopyranose  (intracellular)
   Genes: mll0280

24. D-Galactose:NADP+ 1-oxidoreductase, EC 1.1.1.120, 1.1.1.48
   H(+) + D-galactono-1,4-lactone + NADPH <-> NADP(+) + D-galactopyranose  (intracellular)
   Genes: mll0280

25. melibiose galactohydrolase, EC 3.2.1.20, 3.2.1.22
   melibiose + H2O <-> D-glucopyranose + D-galactopyranose  (intracellular)
   Genes: mlr6443 or mlr6450

26. sucrose glucohydrolase, EC 3.2.1.10, 3.2.1.20, 3.2.1.26, 3.2.1.48
   sucrose + H2O <-> beta-D-fructofuranose + D-glucopyranose  (intracellular)
   Genes: mll5109 or mlr7593

27. N-acetyl-D-galactosamine 6-phosphate amidohydrolase, EC 3.5.1.25
   H2O + N-acetyl-D-galactosamine 6-phosphate <-> acetate + D-galactosamine 6-phosphate  (intracellular)
   Genes: MetaCyc_GJ9L_3708_MONOMER

Genes: mlr7590, MetaCyc_GJ9L_6028_MONOMER, mlr3412, mlr4640, mlr7234, mlr4209, mll3025, mlr5275, MetaCyc_GJ9L_4117_MONOMER, MetaCyc_GJ9L_2350_MONOMER, mlr6443, mlr6450, mll5025, MetaCyc_GJ9L_5731_MONOMER, mll7215, mlr3411, MetaCyc_GJ9L_2646_MONOMER, mlr4743, MetaCyc_GJ9L_3690_MONOMER, mll5109, mlr7593, mll1234, mll7878, mlr5697, mlr6767, mlr8551, MetaCyc_GJ9L_987_MONOMER, MetaCyc_GJ9L_1339_MONOMER, MetaCyc_GJ9L_4461_MONOMER, MetaCyc_GJ9L_5365_MONOMER, MetaCyc_GJ9L_6257_MONOMER, MetaCyc_GJ9L_6783_MONOMER, mlr4742, MetaCyc_GJ9L_3688_MONOMER, mll2323, mll7085, MetaCyc_GJ9L_5624_MONOMER, mll0280, MetaCyc_GJ9L_3708_MONOMER

Subsystem: Galactose metabolism